# Cutin, suberine and wax biosynthesis - Psychrobacter sp. G
KEGG pathway pso00073
Organism: Psychrobacter sp. G (Prokaryotes > Bacteria > other Gammaproteobacteria > Psychrobacter)
Derived from the reference map by orthology, which does not show that the pathway is active here.
Class: Metabolism > Lipid metabolism

## Reactions
- Long-chain acyl-CoA => Long-chain aldehyde. Long-chain aldehyde + CoA + NADP+ <=> Long-chain acyl-CoA + NADPH + H+ (R02620, EC 1.2.1.-). Catalysed by fatty acyl-CoA reductase: PSYCG_05640.
- Long-chain acyl-CoA + Primary alcohol => Wax ester. Long-chain acyl-CoA + Long-chain alcohol <=> CoA + Wax ester (R13459, EC 2.3.1.75). Catalysed by wax synthase / diacylglycerol O-acyltransferase: PSYCG_01460.
